One subsystem of Mus musculus (BaloniLab/iMiceBrain), a genome-scale metabolic model of Mus musculus: 26 reactions and 30 genes.

1. L-Phenylalanine:2-oxoglutarate aminotransferase, mitochondria, EC 2.6.1.1, 2.6.1.5, 2.6.1.57, 2.6.1.9
   2-Oxoglutarate + L-Phenylalanine ⇌ L-Glutamate + Keto-Phenylpyruvate  (mitochondrion)
   Genes: Tat or Got2

2. L-Phenylalanine,tetrahydrobiopterin:oxygen oxidoreductase (4-hydroxylating)
   Oxygen + 5,6,7,8-Tetrahydrobiopterin + L-Phenylalanine → L-Tyrosine + 4A-Hydroxytetrahydrobiopterin  (cytoplasm)
   Genes: Pah

3. L-Tyrosine, Tetrahydrobiopterin:Oxygen Oxidoreductase (3-Hydroxylating)
   Oxygen + 5,6,7,8-Tetrahydrobiopterin + L-Tyrosine → H2O + L-Dopa + 6,7-Dihydrobiopterin  (cytoplasm)
   Genes: Th

4. L-Phenylalanine carboxy-lyase, EC 4.1.1.28, 4.1.1.53
   H+ + L-Phenylalanine → CO2 + 2-Phenylethanaminium  (cytoplasm)
   Genes: Ddc

5. Phenethylamine oxidase, EC 1.4.3.21, 1.4.3.22, 1.4.3.4, 1.4.3.6
   H2O + Oxygen + 2-Phenylethanaminium → Hydrogen Peroxide + Ammonium + Phenylacetaldehyde  (cytoplasm)
   Genes: Maob or Maoa or Aoc1 or Aoc2

6. Aldehyde dehydrogenase (phenylacetaldehyde, NAD), EC 1.2.1.39, 1.2.1.5
   H2O + NAD+ + Phenylacetaldehyde → 2 H+ + NADH + Phenylacetate  (cytoplasm)
   Genes: Aldh3b1 or Aldh3a1 or Aldh3b3 or Aldh3b2 or Aldh1a3

7. Aldehyde dehydrogenase (phenylacetaldehyde, NADP), EC 1.2.1.19, 1.2.1.5
   H2O + NADP+ + Phenylacetaldehyde ⇌ 2 H+ + NADPH + Phenylacetate  (cytoplasm)
   Genes: Aldh3b1 or Aldh3a1 or Aldh3b3 or Aldh3b2 or Aldh1a3

8. Phenylacetate Coenzyme A Ligase, Mitochondrial
   CoA + ATP + Phenylacetate → AMP + Diphosphate + Phenylacetyl Coenzyme A  (mitochondrion)

9. Glycine N-phenylacetyltransferase, EC 2.3.1.13, 2.3.1.192
   Glycine + Phenylacetyl Coenzyme A ⇌ H+ + CoA + Phenylacetylglycine  (mitochondrion)
   Genes: Glyat

10. Phenylalanine transaminase, EC 2.6.1.1, 2.6.1.5, 2.6.1.57, 2.6.1.9
   2-Oxoglutarate + L-Phenylalanine ⇌ L-Glutamate + Keto-Phenylpyruvate  (cytoplasm)
   Genes: Got1

11. Phenylpyruvate:oxygen oxidoreductase (hydroxylating,decarboxylating), EC 1.13.11.27
   Oxygen + Keto-Phenylpyruvate → CO2 + 2-Hydroxyphenylacetate  (cytoplasm)
   Genes: Hpd

12. L-Metanephrine:Oxygen Oxidoreductase (Deaminating) (Flavin-Containing)
   H2O + Oxygen + Metanephrine → Hydrogen Peroxide + 3-Methoxy-4-Hydroxyphenylglycolaldehyde + Methylammonium  (cytoplasm)
   Genes: Maob or Maoa

13. Catechol O-Methyltransferase
   S-Adenosyl-L-Methionine + 3,4-Dihydroxymandelate ⇌ H+ + S-Adenosyl-L-Homocysteine + 3-Methoxy-4-Hydroxymandelate  (cytoplasm)
   Genes: Comt or Tomt

14. 4-Coumarate:Coa Ligase (AMP-Forming), EC 6.2.1.12
   ATP + CoA + Trans-4-Coumarate → AMP + Diphosphate + P-Coumaroyl Coenzyme A  (cytoplasm)

15. HMR 6785
   H2O + NAD+ + CoA + P-Coumaroyl Coenzyme A → H+ + NADH + Acetyl Coenzyme A + 4-Hydroxybenzoyl Coenzyme A  (cytoplasm)

16. 4-Hydroxybenzoyl Coenzyme A Hydrolase
   H2O + 4-Hydroxybenzoyl Coenzyme A → H+ + CoA + 4-Hydroxybenzoate  (cytoplasm)

17. Aldehyde dehydrogenase  4 hydroxyphenylacetaldehyde  NAD, EC 1.2.1.53
   H2O + NAD+ + (4-Hydroxyphenyl)Acetaldehyde → 2 H+ + NADH + 4-Hydroxyphenylacetate  (cytoplasm)
   Genes: Aldh3b1 or Aldh3a1 or Aldh3b3 or Aldh3b2 or Aldh1a3

18. Thyroxine 5'-Deiodinase
   NADP+ + Iodide + 3,3-Diiodo-L-Thyronine ⇌ NADPH + 3,3,5-Triiodo-L-Thyronine  (cytoplasm)
   Genes: Dio3 or Dio2 or Dio1

19. L-Thyroxine Iodohydrolase (Reducing)
   NADP+ + Iodide + 3,3,5-Triiodo-L-Thyronine ⇌ NADPH + L-Thyroxine  (cytoplasm)
   Genes: Dio2 or Dio1

20. Thyroxine 5'-Deiodinase
   NADP+ + Iodide + 3,3-Diiodo-L-Thyronine ⇌ NADPH + 3,3',5'-Triiodothyronine  (cytoplasm)
   Genes: Dio2 or Dio1

21. HMR 6838
   3'-Phosphoadenylyl Sulfate + 3,3',5'-Triiodothyronine → H+ + Adenosine 3,5-Bismonophosphate + Triiodothyronine Sulfate  (cytoplasm)
   Genes: Sult1b1 or Sult1c2 or Sult1a1

22. Steryl-Sulfatase
   H2O + Triiodothyronine Sulfate → H+ + Sulfate + 3,3',5'-Triiodothyronine  (cytoplasm)
   Genes: Sts

23. HMR 6844
   3'-Phosphoadenylyl Sulfate + 3,5-Diiodo-L-Thyronine → H+ + Adenosine 3,5-Bismonophosphate + 3,5-Diiodo-L-Thyronine 4-O-Sulfate  (cytoplasm)
   Genes: Sult1b1 or Sult1c2 or Sult1a1

24. HMR 6850
   3'-Phosphoadenylyl Sulfate + 3-Monoiodo-L-Thyronine → H+ + Adenosine 3,5-Bismonophosphate + 3-Monoiodo-L-Thyronine 4-O-Sulfate  (cytoplasm)
   Genes: Sult1b1 or Sult1c2 or Sult1a1

25. L-Phenylalanine:Oxygen Oxidoreductase (Decarboxylating)
   Oxygen + L-Phenylalanine → H2O + CO2 + 2-Phenylacetamide  (cytoplasm)
   Genes: Prdx6 or Epx or Pxdn or Lpo

26. 2-Phenylacetamide Amidohydrolase
   H2O + 2-Phenylacetamide → Ammonium + Phenylacetate  (cytoplasm)

Genes: Maob, Maoa, Aoc1, Aoc2, Tat, Got2, Pah, Ddc, Hpd, Aldh3b1, Aldh3a1, Aldh3b3, Aldh3b2, Aldh1a3, Glyat, Got1, Th, Comt, Tomt, Dio3, Dio2, Dio1, Sult1b1, Sult1c2, Sult1a1, Sts, Prdx6, Epx, Pxdn, Lpo

Subsystem: Phenylalanine metabolism